SRR9206447.asm1 (Gibbons-Lab/2021_microbiome_course_data): Fatty acid synthesis
Organism: an organism or community that the file does not name
4 reactions and 7 genes.
The model file names no subsystems; reactions are grouped by the subsystem or pathway that their identifiers have in BiGG, VMH, KEGG or MetaCyc, so a group may be only a fragment of its pathway.

reaction | equation | compartment | EC | gene rule | PMID
Fatty acid biosynthesis (n-C14:1) | Dodecanoyl-ACP (n-C12:0ACP) + 2 H+ + Malonyl-[acyl-carrier protein] + Nicotinamide adenine dinucleotide phosphate - reduced => Acyl carrier protein + CO2 + H2O + Nicotinamide adenine dinucleotide phosphate + Cis-tetradec-7-enoyl-[acyl-carrier protein] (n-C14:1) | cytosol | - | (k141_108_44 and k141_109_61 and k141_13_133 and k141_24_441 and k141_27_149) or (k141_108_44 and k141_109_61 and k141_13_133 and k141_24_441 and k141_3_26) | -
B-ketoacyl synthetase (octadecanoate) | Acetyl-CoA + 23 H+ + 8 Malonyl CoA + 16 Nicotinamide adenine dinucleotide phosphate - reduced => 8 CO2 + 9 Coenzyme A + 7 H2O + 16 Nicotinamide adenine dinucleotide phosphate + Octadecanoate (n-C18:0) | cytosol | 2.3.1.41 | (k141_109_61 and k141_17_3 and k141_24_441 and k141_3_26) or (k141_109_61 and k141_13_133 and k141_17_3 and k141_24_441 and k141_3_26) | -
B-ketoacyl synthetase (n-C18:1) | Acetyl-CoA + 22 H+ + 8 Malonyl CoA + 15 Nicotinamide adenine dinucleotide phosphate - reduced => 8 CO2 + 9 Coenzyme A + 7 H2O + 15 Nicotinamide adenine dinucleotide phosphate + Octadecenoate (n-C18:1) | cytosol | - | (k141_109_61 and k141_17_3 and k141_24_441 and k141_3_26) or (k141_109_61 and k141_13_133 and k141_17_3 and k141_24_441 and k141_3_26) | -
B-ketoacyl synthetase (n-C16:1) | Acetyl-CoA + 19 H+ + 7 Malonyl CoA + 13 Nicotinamide adenine dinucleotide phosphate - reduced => 7 CO2 + 8 Coenzyme A + 6 H2O + Hexadecenoate (n-C16:1) + 13 Nicotinamide adenine dinucleotide phosphate | cytosol | - | (k141_109_61 and k141_17_3 and k141_24_441 and k141_3_26) or (k141_109_61 and k141_13_133 and k141_17_3 and k141_24_441 and k141_3_26) | -

Genes: k141_108_44, k141_109_61, k141_13_133, k141_24_441, k141_27_149, k141_3_26, k141_17_3